iML1515_NMN_GAPN_anaerobic (SystemsBioinformatics/CatProductsAnalysis): Cofactor and Prosthetic Group Biosynthesis
Organism: Escherichia coli str. K-12 substr. MG1655
221 reactions and 186 genes.
The model file names no subsystems; reactions are grouped by the subsystem or pathway that their identifiers have in BiGG, VMH, KEGG or MetaCyc, so a group may be only a fragment of its pathway.

- D-Ribulose 5-phosphate -> 3,4-dihydroxy-2-butanone 4-phosphate + Formate + H+ in the cytosol. 3,4-Dihydroxy-2-butanone-4-phosphate synthase (EC 4.1.99.12), encoded by ribB.
- 4-(1-D-Ribitylamino)-5-aminouracil + 3,4-dihydroxy-2-butanone 4-phosphate -> 6,7-Dimethyl-8-(1-D-ribityl)lumazine + 2 H2O + Phosphate in the cytosol. Riboflavin synthase (EC 2.5.1.9, 2.5.1.78), encoded by ribE.
- 2 6,7-Dimethyl-8-(1-D-ribityl)lumazine -> 4-(1-D-Ribitylamino)-5-aminouracil + Riboflavin in the cytosol. Riboflavin synthase (EC 2.5.1.9), encoded by ribC.
- ATP + Riboflavin -> ADP + FMN + H+ in the cytosol. Riboflavin kinase (EC 2.7.1.26), encoded by ribF.
- ATP + FMN + H+ -> FAD + Diphosphate in the cytosol. FMN adenylyltransferase (EC 2.7.7.2), encoded by ribF.
- FMN + H+ + NADPH -> Reduced FMN + NADP+ in the cytosol. FMN reductase (EC 1.5.1.38, 1.5.1.39, 1.5.1.-), encoded by fre or ssuE or (cysJ and cysI).
- FMN + H+ + NADH -> Reduced FMN + NAD+ in the cytosol. FMN reductase (EC 1.5.1.41, 1.5.1.42, 1.5.1.36, 1.5.1.39, 1.5.1.-), encoded by ssuE or fre.
- H+ + NADPH + Riboflavin -> NADP+ + Reduced riboflavin in the cytosol. Flavin reductase (EC 1.5.1.41, 1.5.1.30), encoded by fre or (cysJ and cysI).
- H+ + NADH + Riboflavin -> NAD+ + Reduced riboflavin in the cytosol. Flavin reductase (NAD) (EC 1.5.1.41, 1.5.1.36), encoded by fre.
- Oxidized glutathione + H+ + NADPH <-> 2 Reduced glutathione + NADP+ in the cytosol. Glutathione oxidoreductase (EC 1.8.1.7), encoded by gor.
- Formaldehyde + Reduced glutathione <-> Hydroxymethylglutathione in the cytosol. Formaldehyde glutathione ligase (spontaneous) (EC 4.4.1.22), spontaneous (no gene).
- Hydroxymethylglutathione + NAD+ <-> S-Formylglutathione + H+ + NADH in the cytosol. Formaldehyde dehydrogenase (EC 1.1.1.284), encoded by frmA.
- S-Formylglutathione + H2O -> Formate + Reduced glutathione + H+ in the cytosol. S-Formylglutathione hydralase (EC 3.1.2.12), encoded by yeiG or frmB.
- H2O + NAD+ -> AMP + 2 H+ + NMN in the cytosol. NAD diphosphatase (EC 3.6.1.22, 3.6.1.9), encoded by nudC or ligA.
- ATP + H+ + NMN -> NAD+ + Diphosphate in the cytosol. Nicotinamide-nucleotide adenylyltransferase (EC 2.7.7.18, 2.7.7.1), encoded by nadR or nadD.
- H2O + NMN -> Ammonium + Nicotinate D-ribonucleotide in the cytosol. Nicotinamide-nucleotide amidase (EC 3.5.1.42), encoded by pncC.
- 5,6-Dimethylbenzimidazole + Nicotinate D-ribonucleotide -> N1-(5-Phospho-alpha-D-ribosyl)-5,6-dimethylbenzimidazole + H+ + Nicotinate in the cytosol. Nicotinate-nucleotide dimethylbenzimidazole phosphoribosyltransferase (EC 2.4.2.21), encoded by cobT.
- N1-(5-Phospho-alpha-D-ribosyl)-5,6-dimethylbenzimidazole + H2O -> Phosphate + N1-(alpha-D-ribosyl)-5,6-dimethylbenzimidazole in the cytosol. Alpha-ribazole 5-phosphate phosphatase (EC 3.1.3.73), encoded by cobC.
- Adenosine-GDP-cobinamide + N1-(alpha-D-ribosyl)-5,6-dimethylbenzimidazole -> Adenosylcobalamin + GMP + H+ in the cytosol. Adenosylcobalamin 5'-phosphate synthase (EC 2.7.8.26), encoded by cobS.
- ATP + Cob(I)alamin + H+ <-> Adenosylcobalamin + Inorganic triphosphate in the cytosol. Cob(I)alamin adenosyltransferase (EC 2.5.1.17), encoded by btuR.
- ATP + Cobinamide + H+ <-> Adenosyl cobinamide + Inorganic triphosphate in the cytosol. Cobinamide adenyltransferase (EC 2.5.1.17), encoded by btuR.
- Adenosyl cobinamide + ATP -> Adenosyl cobinamide phosphate + ADP + H+ in the cytosol. Adenosyl cobinamide kinase (EC 2.7.1.156), encoded by cobU.
- Adenosyl cobinamide phosphate + GTP + H+ -> Adenosine-GDP-cobinamide + Diphosphate in the cytosol. Adenosyl cobinamide phosphate guanyltransferase (EC 2.7.7.62), encoded by cobU.
- ATP + H2O + Nicotinate + 5-Phospho-alpha-D-ribose 1-diphosphate -> ADP + Nicotinate D-ribonucleotide + Phosphate + Diphosphate in the cytosol. Nicotinic acid mononucleotide pyrophosphorylase (EC 6.3.4.21), encoded by pncB.
- H2O + NMN -> H+ + Nicotinamide + Alpha-D-Ribose 5-phosphate in the cytosol. NMN nucleosidase (EC 3.2.2.14), no gene assigned.
- H2O + Nicotinamide -> Nicotinate + Ammonium in the cytosol. Nicotinamidase (EC 3.5.1.19), encoded by pncA.
- 4-Amino-5-hydroxymethyl-2-methylpyrimidine + ATP -> 4-Amino-2-methyl-5-phosphomethylpyrimidine + ADP + H+ in the cytosol. Hydroxymethylpyrimidine kinase (ATP) (EC 2.7.1.49), encoded by thiD or pdxK.
- 4-Amino-2-methyl-5-phosphomethylpyrimidine + ATP -> 2-Methyl-4-amino-5-hydroxymethylpyrimidine diphosphate + ADP in the cytosol. Phosphomethylpyrimidine kinase (EC 2.7.4.7), encoded by thiD.
- 2-Methyl-4-amino-5-hydroxymethylpyrimidine diphosphate + 4-Methyl-5-(2-phosphoethyl)-thiazole + H+ -> Diphosphate + Thiamin monophosphate in the cytosol. Thiamine-phosphate diphosphorylase (EC 2.5.1.3), encoded by thiE.
- ATP + Thiamin monophosphate -> ADP + Thiamine diphosphate in the cytosol. Thiamine-phosphate kinase (EC 2.7.4.16), encoded by thiL.
- H2O + Thiamine diphosphate -> H+ + Phosphate + Thiamin monophosphate in the cytosol. Thiamin pyrophosphatase (EC 3.6.1.-, 3.6.1.15), encoded by nudJ.
- ADP + H+ + Thiamine diphosphate -> Adenosine thiamine triphosphate + Phosphate in the cytosol. ThDP adenylyl transferase (EC 2.7.7), no gene assigned.
- 2-Methyl-4-amino-5-hydroxymethylpyrimidine diphosphate + H2O -> 4-Amino-2-methyl-5-phosphomethylpyrimidine + H+ + Phosphate in the cytosol. 2-Methyl-4-amino-5-hydroxymethylpyrimidine diphosphatase, encoded by cof or nudJ.
- ATP + NAD+ -> ADP + H+ + NADP+ in the cytosol. NAD kinase (EC 2.7.1.23), encoded by nadK.
- Chorismate <-> Isochorismate in the cytosol. Isochorismate synthase (EC 5.4.4.2), encoded by menF.
- H2O + Isochorismate -> 2,3-Dihydro-2,3-dihydroxybenzoate + Pyruvate in the cytosol. Isochorismatase (EC 3.3.2.1), encoded by entB.
- 2,3-Dihydro-2,3-dihydroxybenzoate + NAD+ <-> 2,3-Dihydroxybenzoate + H+ + NADH in the cytosol. 2,3-dihydro-2,3-dihydroxybenzoate dehydrogenase (EC 1.3.1.28), encoded by entA.
- 2,3-Dihydroxybenzoate + ATP + H+ -> (2,3-Dihydroxybenzoyl)adenylate + Diphosphate in the cytosol. 2,3-dihydroxybenzoate adenylate synthase (EC 2.7.7.58), encoded by entE.
- 3 (2,3-Dihydroxybenzoyl)adenylate + 3 L-seryl-AMP -> 6 AMP + Enterochelin + 9 H+ in the cytosol. Enterochelin synthase, encoded by entD.
- Glyceraldehyde 3-phosphate + H+ + Pyruvate -> CO2 + 1-deoxy-D-xylulose 5-phosphate in the cytosol. 1-deoxy-D-xylulose 5-phosphate synthase (EC 2.2.1.7), encoded by dxs.
- 1-deoxy-D-xylulose 5-phosphate + H+ + NADPH -> 2-C-methyl-D-erythritol 4-phosphate + NADP+ in the cytosol. 1-deoxy-D-xylulose reductoisomerase (EC 1.1.1.267), encoded by dxr.
- 2-C-methyl-D-erythritol 4-phosphate + CTP + H+ -> 4-(cytidine 5'-diphospho)-2-C-methyl-D-erythritol + Diphosphate in the cytosol. 2-C-methyl-D-erythritol 4-phosphate cytidylyltransferase (EC 2.7.7.60), encoded by ispD.
- 4-(cytidine 5'-diphospho)-2-C-methyl-D-erythritol + ATP -> 2-phospho-4-(cytidine 5'-diphospho)-2-C-methyl-D-erythritol + ADP + H+ in the cytosol. 4-(cytidine 5'-diphospho)-2-C-methyl-D-erythritol kinase (EC 2.7.1.148), encoded by ispE.
- 2-phospho-4-(cytidine 5'-diphospho)-2-C-methyl-D-erythritol -> 2-C-methyl-D-erythritol 2,4-cyclodiphosphate + CMP in the cytosol. 2-C-methyl-D-erythritol 2,4-cyclodiphosphate synthase (EC 4.6.1.12), encoded by ispF.
- 2-C-methyl-D-erythritol 2,4-cyclodiphosphate + 2 Flavodoxin reduced + H+ -> 2 Flavodoxin semi oxidized + 1-hydroxy-2-methyl-2-(E)-butenyl 4-diphosphate + H2O in the cytosol. 2C-methyl-D-erythritol 2,4 cyclodiphosphate dehydratase, encoded by (ispG and fldB) or (ispG and fldA).
- 1-hydroxy-2-methyl-2-(E)-butenyl 4-diphosphate + H+ + NADH -> Dimethylallyl diphosphate + H2O + NAD+ in the cytosol. 1-hydroxy-2-methyl-2-(E)-butenyl 4-diphosphate reductase (dmpp) (EC 1.17.1.2), encoded by ispH.
- Dimethylallyl diphosphate + Isopentenyl diphosphate -> Geranyl diphosphate + Diphosphate in the cytosol. Dimethylallyltranstransferase (EC 2.5.1.1), encoded by ispA.
- Geranyl diphosphate + Isopentenyl diphosphate -> Farnesyl diphosphate + Diphosphate in the cytosol. Geranyltranstransferase (EC 2.5.1.10), encoded by ispA.
- Farnesyl diphosphate + 8 Isopentenyl diphosphate -> 8 Diphosphate + Undecaprenyl diphosphate in the cytosol. Undecaprenyl diphosphate synthase (EC 2.5.1.31), encoded by ispU.
- Farnesyl diphosphate + H2O + Protoheme -> Heme O + Diphosphate in the cytosol. Heme O synthase (EC 2.5.1.-), encoded by cyoE.
- Farnesyl diphosphate + 5 Isopentenyl diphosphate -> All-trans-Octaprenyl diphosphate + 5 Diphosphate in the cytosol. Octaprenyl pyrophosphate synthase (EC 2.5.1.90), encoded by ispB.
- 4-Hydroxybenzoate + All-trans-Octaprenyl diphosphate -> 3-Octaprenyl-4-hydroxybenzoate + Diphosphate in the cytosol. Hydroxybenzoate octaprenyltransferase (EC 2.5.1.39), encoded by ubiA.
- 3-Octaprenyl-4-hydroxybenzoate + H+ -> 2-Octaprenylphenol + CO2 in the cytosol. Octaprenyl-hydroxybenzoate decarboxylase (EC 4.1.1.98), encoded by ubiD.
- 2-Octaprenylphenol + 2 ATP + 3 H2O + NAD+ -> 2-Octaprenyl-6-hydroxyphenol + 2 ADP + 3 H+ + NADH + 2 Phosphate in the cytosol. 2-Octaprenylphenol hydroxylase (anaerobic), no gene assigned.
- 2-Octaprenyl-6-hydroxyphenol + S-Adenosyl-L-methionine -> 2-Octaprenyl-6-methoxyphenol + S-Adenosyl-L-homocysteine + H+ in the cytosol. 2-octaprenyl-6-hydroxyphenol methylase (EC 2.1.1.222), encoded by ubiG.
- 2-Octaprenyl-6-methoxyphenol + H+ + NADPH + O2 -> 2-Octaprenyl-6-methoxy-1,4-benzoquinol + H2O + NADP+ in the cytosol. 2-octaprenyl-6-methoxyphenol hydroxylase (NADPH), encoded by ubiH.
- 2-Octaprenyl-6-methoxy-1,4-benzoquinol + S-Adenosyl-L-methionine -> 2-Octaprenyl-3-methyl-6-methoxy- 1,4-benzoquinol + S-Adenosyl-L-homocysteine + H+ in the cytosol. 2-Octaprenyl-6-methoxy-benzoquinol methylase (EC 2.1.1.201), encoded by ubiE.
- 2-Octaprenyl-3-methyl-6-methoxy- 1,4-benzoquinol + 2 ATP + 3 H2O + NAD+ -> 2-Octaprenyl-3-methyl-5-hydroxy-6-methoxy-1,4-benzoquinol + 2 ADP + 3 H+ + NADH + 2 Phosphate in the cytosol. 2-Octaprenyl-3-methyl-6-methoxy-1,4-benzoquinol hydroxylase (anaerobic), no gene assigned.
- 2-Octaprenyl-3-methyl-5-hydroxy-6-methoxy-1,4-benzoquinol + S-Adenosyl-L-methionine -> S-Adenosyl-L-homocysteine + H+ + Ubiquinol-8 in the cytosol. 3-Dimethylubiquinonol 3-methyltransferase (EC 2.1.1.64), encoded by ubiG.
- 2-Octaprenyl-3-methyl-6-methoxy- 1,4-benzoquinol + H+ + NADPH + O2 -> 2-Octaprenyl-3-methyl-5-hydroxy-6-methoxy-1,4-benzoquinol + H2O + NADP+ in the cytosol. 2-Octaprenyl-3-methyl-6-methoxy-1,4-benzoquinol hydroxylase (NADPHl), encoded by ubiF.
- 2-Octaprenylphenol + H+ + NADPH + O2 -> 2-Octaprenyl-6-hydroxyphenol + H2O + NADP+ in the cytosol. 2-Octaprenylphenol hydroxylase (NADPH), encoded by ubiI.
- 1,4-Dihydroxy-2-naphthoate + H+ + All-trans-Octaprenyl diphosphate -> 2-Demethylmenaquinol 8 + CO2 + Diphosphate in the cytosol. 1,4-dihydroxy-2-naphthoate octaprenyltransferase (EC 2.5.1.74), encoded by menA.
- 2-Demethylmenaquinol 8 + S-Adenosyl-L-methionine -> S-Adenosyl-L-homocysteine + H+ + Menaquinol 8 in the cytosol. S-adenosylmethione:2-demthylmenaquinole methyltransferase (menaquinone 8) (EC 2.1.1.163), encoded by ubiE.
- Isopentenyl diphosphate <-> Dimethylallyl diphosphate in the cytosol. Isopentenyl-diphosphate D-isomerase (EC 5.3.3.2), encoded by idi.
- 1-hydroxy-2-methyl-2-(E)-butenyl 4-diphosphate + H+ + NADH -> H2O + Isopentenyl diphosphate + NAD+ in the cytosol. 1-hydroxy-2-methyl-2-(E)-butenyl 4-diphosphate reductase (ipdp) (EC 1.17.1.2), encoded by ispH.
- 1-deoxy-D-xylulose 5-phosphate + NAD+ + O-Phospho-4-hydroxy-L-threonine -> CO2 + 2 H2O + H+ + NADH + Pyridoxine 5'-phosphate + Phosphate in the cytosol. Pyridoxine 5'-phosphate synthase, encoded by pdxJ and pdxA.
- H2O + Pyridoxine 5'-phosphate -> Phosphate + Pyridoxine in the cytosol. Pyridoxine 5-phosphate phosphatase (EC 3.1.3.74), encoded by ybhA.
- ATP + Pyridoxine -> ADP + H+ + Pyridoxine 5'-phosphate in the cytosol. Pyridoxine kinase (EC 2.7.1.35), encoded by pdxK.
- O2 + Pyridoxine 5'-phosphate -> Hydrogen peroxide + Pyridoxal 5'-phosphate in the cytosol. Pyridoxine 5'-phosphate oxidase (EC 1.4.3.5), encoded by pdxH.
- L-Alanine + Pyridoxal 5'-phosphate -> Pyridoxamine 5'-phosphate + Pyruvate in the cytosol. Alanine transaminase, encoded by ltaE or glyA.
- H2O + O2 + Pyridoxamine 5'-phosphate -> Hydrogen peroxide + Ammonium + Pyridoxal 5'-phosphate in the cytosol. Pyridoxamine 5'-phosphate oxidase (EC 1.4.3.5), encoded by pdxH.
- D-Alanine + Pyridoxal 5'-phosphate -> Pyridoxamine 5'-phosphate + Pyruvate in the cytosol. D-alanine transaminase, encoded by glyA or ltaE.
- H2O + Pyridoxamine 5'-phosphate -> Phosphate + Pyridoxamine in the cytosol. Hypothetical enyme (EC 3.1.3.74), no gene assigned.
- ATP + Pyridoxamine -> ADP + H+ + Pyridoxamine 5'-phosphate in the cytosol. Pyridoxamine kinase (EC 2.7.1.35), encoded by pdxK.
- H2O + Pyridoxal 5'-phosphate -> Phosphate + Pyridoxal in the cytosol. Pyridoxal 5-phosphate phosphatase (EC 3.1.3.74), encoded by cof or yigL or ybhA or umpH.
- ATP + Pyridoxal -> ADP + H+ + Pyridoxal 5'-phosphate in the cytosol. Pyridoxal kinase (EC 2.7.1.35), encoded by pdxK or pdxY.
- NAD+ + Pyridoxine 5'-phosphate -> H+ + NADH + Pyridoxal 5'-phosphate in the cytosol. Pyridoxine 5'-phosphate oxidase (anaerboic, no gene assigned.
- ATP + Dehydroglycine + 1-deoxy-D-xylulose 5-phosphate + H+ + IscS with bound sulfur + NADPH -> 4-Methyl-5-(2-phosphoethyl)-thiazole + AMP + CO2 + 2 H2O + IscS sulfur acceptor protein + NADP+ + Diphosphate in the cytosol. Thiazole phosphate synthesis, encoded by thiI and thiH and iscS and thiF and thiS.
- L-Cysteine + IscS sulfur acceptor protein -> L-Alanine + IscS with bound sulfur in the cytosol. ISC Cysteine desulfuration, encoded by iscS.
- L-Alanine + Pimeloyl-[acyl-carrier protein] -> 8-Amino-7-oxononanoate + Acyl carrier protein + CO2 in the cytosol. 8-amino-7-oxononanoate synthase (EC 2.3.1.47), encoded by bioF.
- 8-Amino-7-oxononanoate + S-Adenosyl-L-methionine <-> S-Adenosyl-4-methylthio-2-oxobutanoate + 7,8-Diaminononanoate in the cytosol. Adenosylmethionine-8-amino-7-oxononanoate transaminase (EC 2.6.1.62), encoded by bioA.
- ATP + CO2 + 7,8-Diaminononanoate -> ADP + Dethiobiotin + 3 H+ + Phosphate in the cytosol. Dethiobiotin synthase (EC 6.3.3.3), encoded by bioD.
- [2Fe-2S] iron-sulfur cluster + S-Adenosyl-L-methionine + Dethiobiotin -> [2Fe-1S] desulfurated iron-sulfur cluster + Biotin + 5'-Deoxyadenosine + H+ + L-Methionine in the cytosol. Biotin synthase, encoded by bioB.
- [2Fe-1S] desulfurated iron-sulfur cluster + ATP + H2O + SufBCD scaffold complex + SufSE with bound sulfur -> ADP + 5 H+ + Phosphate + SufBCD with bound [2Fe-2S] cluster + SufSE sulfur acceptor complex in the cytosol. SUF [2Fe-2S] regeneration, encoded by sufS and sufE and sufC and sufD and sufB.
- 4 H+ + SufBCD with bound [2Fe-2S] cluster -> [2Fe-2S] iron-sulfur cluster + SufBCD scaffold complex in the cytosol. SUF [2Fe-2S] Transfer, encoded by sufC and sufD and sufA and sufB.
- ATP + FADH2 + 2 Fe2+ + H2O + SufBCD scaffold complex + 2 SufSE with bound sulfur -> ADP + FAD + 7 H+ + Phosphate + SufBCD with bound [2Fe-2S] cluster + 2 SufSE sulfur acceptor complex in the cytosol. SUF [2Fe-2S] Synthesis, encoded by sufS and sufB and sufD and sufC and sufE.
- ATP + FADH2 + 2 Fe2+ + H2O + SufBCD with bound [2Fe-2S] cluster + 2 SufSE with bound sulfur -> ADP + FAD + 7 H+ + Phosphate + SufBCD with two bound [2Fe-2S] clusters + 2 SufSE sulfur acceptor complex in the cytosol. SUF [2Fe-2S] Synthesis II, encoded by sufS and sufB and sufD and sufC and sufE.
- FADH2 + 2 H+ + SufBCD with two bound [2Fe-2S] clusters -> FAD + SufBCD with bound [4Fe-4S] cluster in the cytosol. SUF [4Fe-4S] Reduction, encoded by sufC and sufD and sufB.
- 4 H+ + SufBCD with bound [4Fe-4S] cluster -> [4Fe-4S] iron-sulfur cluster + SufBCD scaffold complex in the cytosol. SUF [4Fe-4S] Transfer, encoded by sufC and sufD and sufA and sufB.
- [4Fe-4S] iron-sulfur cluster + 2 S-Adenosyl-L-methionine + H+ + NAD+ + Octanoate (protein bound) -> [2Fe-2S] iron-sulfur cluster + 2 5'-Deoxyadenosine + 2 Fe2+ + Lipoate (protein bound) + 2 L-Methionine + NADH in the cytosol. Lipoate synthase, encoded by lipA.
- 5'-Deoxyadenosine + H2O -> 5'-deoxyribose + Adenine in the cytosol. 5'-deoxyadenosine nuclosidase, encoded by mtn.
- Fe2+ + Protoporphyrin -> 2 H+ + Protoheme in the cytosol. Ferrochelatase (EC 4.99.1.1), encoded by hemH or yfeX or efeB.
- Fe2+ + Sirohydrochlorin -> 3 H+ + Siroheme in the cytosol. Sirohydrochlorin ferrochelatase (EC 4.99.1.4), encoded by cysG.
- FADH2 + 2 Fe2+ + 2 IscS with bound sulfur + IscU scaffold protein -> FAD + 6 H+ + 2 IscS sulfur acceptor protein + IscU with bound [2Fe-2S] cluster in the cytosol. ISC [2Fe-2S] Synthesis, encoded by iscS and iscU.
- 4 H+ + IscU with bound [2Fe-2S] cluster -> [2Fe-2S] iron-sulfur cluster + IscU scaffold protein in the cytosol. ISC [2Fe-2S] Transfer, encoded by iscU and iscA.
- [2Fe-1S] desulfurated iron-sulfur cluster + IscS with bound sulfur + IscU scaffold protein -> 4 H+ + IscS sulfur acceptor protein + IscU with bound [2Fe-2S] cluster in the cytosol. ISC [2Fe-2S] regeneration, encoded by iscU and iscS.
- FADH2 + 2 Fe2+ + 2 IscS with bound sulfur + IscU with bound [2Fe-2S] cluster -> FAD + 6 H+ + 2 IscS sulfur acceptor protein + IscU with two bound [2Fe-2S] clusters in the cytosol. ISC [2Fe-2S] Synthesis II, encoded by iscS and iscU.
- FADH2 + 2 H+ + IscU with two bound [2Fe-2S] clusters -> FAD + IscU with bound [4Fe-4S] cluster in the cytosol. ISC [4Fe-4S] Reduction, encoded by iscU.
- 4 H+ + IscU with bound [4Fe-4S] cluster -> [4Fe-4S] iron-sulfur cluster + IscU scaffold protein in the cytosol. ISC [4Fe-4S] Transfer, encoded by iscU and iscA.
- 2 [4Fe-4S] iron-sulfur cluster + Hydrogen peroxide + 2 H+ -> 2 [3Fe-4S] damaged iron-sulfur cluster + 2 Iron (Fe3+) + 2 H2O in the cytosol. Iron-sulfur cluster damage (peroxide, spontaneous), spontaneous (no gene).
- [3Fe-4S] damaged iron-sulfur cluster + Fe2+ -> [4Fe-4S] iron-sulfur cluster in the cytosol. Iron-sulfur cluster repair, encoded by ytfE.
- 2 [4Fe-4S] iron-sulfur cluster + 2 H+ + 2 Nitric oxide -> 2 [3Fe-4S] damaged iron-sulfur cluster + 2 Iron (Fe3+) + H2O + Nitrous oxide in the cytosol. Iron-sulfur cluster damage (nitrous oxide, spontaneous), spontaneous (no gene).
- FADH2 + 2 Iron (Fe3+) -> FAD + 2 Fe2+ + 2 H+ in the cytosol. Fe(III) reduction, encoded by fre.
- L-Cysteine + SufSE sulfur acceptor complex -> L-Alanine + SufSE with bound sulfur in the cytosol. SUF Cysteine desulfuration, encoded by sufS and sufE.
- IscS with bound sulfur + MoaD Protein with bound AMP + NADH -> AMP + IscS sulfur acceptor protein + MoaD Protein with thiocarboxylate + NAD+ in the cytosol. MoaD sulfuration (nadh, assumed), encoded by moaD and iscS.
- Cyclic pyranopterin monophosphate + Copper + 2 MoaD Protein with thiocarboxylate -> 5 H+ + 2 MoaD Protein with carboxylate + Molybdopterin in the cytosol. Molybdopterin synthase, encoded by moaE and moaD.
- ATP + H+ + MoaD Protein with carboxylate -> MoaD Protein with bound AMP + Diphosphate in the cytosol. Molybdopterin synthase sulfurylase, encoded by moeB.
- ATP + H+ + Molybdopterin -> Adenylated molybdopterin + Diphosphate in the cytosol. Molybdopterin adenylyltransferase (EC 2.7.7.75), encoded by mog.
- Molybdenum cofactor + Adenylated molybdopterin -> AMP + Bis-molybdenum cofactor + Copper in the cytosol. Bis-molybdenum cofactor synthase, encoded by moeA.
- Bis-molybdenum cofactor + GTP + H+ -> Bis-molybdopterin mono-guanine dinucleotide + Diphosphate in the cytosol. Bis-molybdopterin guanine dinucleotide synthase (single GDP), encoded by mobA or (mobA and mobB).
- Bis-molybdopterin mono-guanine dinucleotide + GTP + H+ -> Bis-molybdopterin guanine dinucleotide + Diphosphate in the cytosol. Bis-molybdopterin guanine dinucleotide synthase, encoded by (mobA and mobB) or mobA.
- Adenylated molybdopterin + Tungsten binding cofactor -> AMP + Tungsten bispterin cofactor + Copper in the cytosol. Tungsten bispterin cofactor synthase, encoded by moeA.
- Tungsten bispterin cofactor + GTP + H+ -> Tungsten bispterin cofactor mono-guanine dinucleotide + Diphosphate in the cytosol. Tungsten bispterin guanine dinucleotide synthase (single GDP), encoded by (mobA and mobB) or mobA.
- Tungsten bispterin cofactor mono-guanine dinucleotide + GTP + H+ -> Tungsten bispterin cofactor guanine dinucleotide + Diphosphate in the cytosol. Tungsten bispterin guanine dinucleotide synthase, encoded by (mobA and mobB) or mobA.
- 2 H+ + Adenylated molybdopterin + Tungstate -> AMP + Copper + H2O + Tungsten binding cofactor in the cytosol. Tungsten pterin cofactor synthase, encoded by moeA.
- 2 H+ + Molybdate + Adenylated molybdopterin -> AMP + Copper + H2O + Molybdenum cofactor in the cytosol. Molybdenum cofactor synthase, encoded by moeA.
- GTP + H+ + Molybdenum cofactor -> Molybdopterin guanine dinucleotide + Diphosphate in the cytosol. Molybdopterin guanine dinucleotide synthase, encoded by (mobA and mobB) or mobA.
- CTP + H+ + Molybdenum cofactor -> Molybdopterin cytosine dinucleotide + Diphosphate in the cytosol. Molybdopterin cytidine dinucleotide synthase, encoded by mocA.
- 2-Oxoglutarate + H+ + Isochorismate -> 2-succinyl-5-enolpyruvyl-6-hydroxy-3-cyclohexene-1-carboxylate + CO2 in the cytosol. 2-succinyl-5-enolpyruvyl-6-hydroxy-3-cyclohexene-1-carboxylate synthase (EC 2.2.1.9), encoded by menD.
- 2-succinyl-5-enolpyruvyl-6-hydroxy-3-cyclohexene-1-carboxylate -> 2-Succinyl-6-hydroxy-2,4-cyclohexadiene-1-carboxylate + Pyruvate in the cytosol. 2-succinyl-6-hydroxy-2,4-cyclohexadiene 1-carboxylate synthase (EC 4.2.99.20), encoded by menH.
- 2-Succinyl-6-hydroxy-2,4-cyclohexadiene-1-carboxylate -> H2O + O-Succinylbenzoate in the cytosol. O-succinylbenzoate-CoA synthase (EC 4.2.1.113), encoded by menC.
- ATP + CoA + O-Succinylbenzoate -> AMP + Diphosphate + O-Succinylbenzoyl-CoA in the cytosol. O-succinylbenzoate-CoA ligase (EC 6.2.1.26), encoded by menE.
- H+ + O-Succinylbenzoyl-CoA -> 1,4-dihydroxy-2-napthoyl-CoA + H2O in the cytosol. 1,4-dihydroxy-2-napthoyl-CoA synthase, encoded by menB.
- 1,4-dihydroxy-2-napthoyl-CoA + H2O -> CoA + 1,4-Dihydroxy-2-naphthoate + H+ in the cytosol. 1,4-dihydroxy-2-napthoyl-CoA thioesterase, encoded by menI.
- Chorismate -> Isochorismate in the cytosol. Isochorismate synthase (EC 5.4.4.2), encoded by entC.
- GTP + 3 H2O -> 2,5-Diamino-6-(ribosylamino)-4-(3H)-pyrimidinone 5'-phosphate + Formate + 2 H+ + Diphosphate in the cytosol. GTP cyclohydrolase II (25drapp) (EC 3.5.4.25), encoded by ribA.
- 2,5-Diamino-6-(ribosylamino)-4-(3H)-pyrimidinone 5'-phosphate + H2O + H+ -> 5-Amino-6-(5'-phosphoribosylamino)uracil + Ammonium in the cytosol. Diaminohydroxyphosphoribosylaminopryrimidine deaminase (25drapp) (EC 3.5.4.26), encoded by ribD.
- 5-Amino-6-(5'-phosphoribosylamino)uracil + H+ + NADPH -> 5-Amino-6-(5'-phosphoribitylamino)uracil + NADP+ in the cytosol. 5-amino-6-(5-phosphoribosylamino)uracil reductase (EC 1.1.1.193), encoded by ribD.
- 5-Amino-6-(5'-phosphoribitylamino)uracil + H2O -> 4-(1-D-Ribitylamino)-5-aminouracil + Phosphate in the cytosol. Pyrimidine phosphatase (EC 3.1.3.104, 3.1.3.-), encoded by ybjI or yigB.
- Chorismate + L-Glutamine -> 4-amino-4-deoxychorismate + L-Glutamate in the cytosol. 4-amino-4-deoxychorismate synthase (EC 2.6.1.85), encoded by pabB and pabA.
- 4-amino-4-deoxychorismate -> 4-Aminobenzoate + H+ + Pyruvate in the cytosol. 4-aminobenzoate synthase (EC 4.1.3.38), encoded by pabC or ubiC.
- 4-Aminobenzoate + 6-hydroxymethyl-dihydropterin pyrophosphate -> Dihydropteroate + Diphosphate in the cytosol. Dihydropteroate synthase (EC 2.5.1.15), encoded by folP.
- ATP + Dihydropteroate + L-Glutamate -> ADP + 7,8-Dihydrofolate + H+ + Phosphate in the cytosol. Dihydrofolate synthase (EC 6.3.2.12, 6.3.2.17), encoded by folC.
- 7,8-Dihydrofolate + H+ + NADPH <-> NADP+ + 5,6,7,8-Tetrahydrofolate in the cytosol. Dihydrofolate reductase (EC 1.5.1.3), encoded by folM or folA.
- 4-aminobenzoyl-glutamate + H2O <-> 4-Aminobenzoate + L-Glutamate in the cytosol. P-aminobenzoyl-glutamate hydrolase, encoded by abgB and abgA.
- ATP + L-Glutamate + TRNA (Glu) -> AMP + L-Glutamyl-tRNA(Glu) + Diphosphate in the cytosol. Glutamyl-tRNA synthetase (EC 6.1.1.17, 6.1.1.24), encoded by gltX.
- L-Glutamyl-tRNA(Glu) + H+ + NADPH -> L-Glutamate 1-semialdehyde + NADP+ + TRNA (Glu) in the cytosol. Glutamyl-tRNA reductase (EC 1.2.1.70), encoded by hemA.
- L-Glutamate 1-semialdehyde <-> 5-Amino-4-oxopentanoate in the cytosol. Glutamate-1-semialdehyde aminotransferase (EC 5.4.3.8), encoded by hemL.
- 2 5-Amino-4-oxopentanoate -> 2 H2O + H+ + Porphobilinogen in the cytosol. Porphobilinogen synthase (EC 4.2.1.24), encoded by hemB.
- H2O + 4 Porphobilinogen -> Hydroxymethylbilane + 4 Ammonium in the cytosol. Hydroxymethylbilane synthase (EC 2.5.1.61, 4.3.1.8), encoded by hemC.
- Hydroxymethylbilane -> H2O + Uroporphyrinogen III in the cytosol. Uroporphyrinogen-III synthase (EC 4.2.1.75), encoded by hemD.
- 4 H+ + Uroporphyrinogen III -> 4 CO2 + Coproporphyrinogen III in the cytosol. Uroporphyrinogen decarboxylase (uroporphyrinogen III) (EC 4.1.1.37), encoded by hemE.
- Coproporphyrinogen III + 2 H+ + O2 -> 2 CO2 + 2 H2O + Protoporphyrinogen IX in the cytosol. Coproporphyrinogen oxidase (O2 required) (EC 1.3.3.3), encoded by hemF.
- 1.5 O2 + Protoporphyrinogen IX -> 3 H2O + Protoporphyrin in the cytosol. Protoporphyrinogen oxidase (aerobic) (EC 1.3.3.4), encoded by hemG.
- 3 Fumarate + Protoporphyrinogen IX -> Protoporphyrin + 3 Succinate in the cytosol. Protoporphyrinogen oxidase (anaerobic) (EC 1.3.3.4), encoded by hemG.
- 2 S-Adenosyl-L-methionine + Coproporphyrinogen III -> 2 CO2 + 2 5'-Deoxyadenosine + 2 L-Methionine + Protoporphyrinogen IX in the cytosol. Oxygen Independent coproporphyrinogen-III oxidase (EC 1.3.98.3, 1.3.99.22), encoded by hemN.
- 2 S-Adenosyl-L-methionine + Uroporphyrinogen III -> 2 S-Adenosyl-L-homocysteine + Dihydrosirohydrochlorin + H+ in the cytosol. Uroporphyrinogen methyltransferase (EC 2.1.1.107), encoded by cysG.
- Dihydrosirohydrochlorin + NAD+ -> H+ + NADH + Sirohydrochlorin in the cytosol. Sirohydrochlorin dehydrogenase (NAD) (EC 1.3.1.76), encoded by cysG.
- L-Glutamate + 2-Oxo-3-hydroxy-4-phosphobutanoate <-> 2-Oxoglutarate + O-Phospho-4-hydroxy-L-threonine in the cytosol. O-Phospho-4-hydroxy-L-threonine:2-oxoglutarate aminotransferase (EC 2.6.1.52), encoded by serC.
- ATP + L-Cysteine + L-Glutamate -> ADP + Gamma-L-Glutamyl-L-cysteine + H+ + Phosphate in the cytosol. Gamma-glutamylcysteine synthetase (EC 6.3.2.2), encoded by gshA.
- ATP + Gamma-L-Glutamyl-L-cysteine + Glycine -> ADP + Reduced glutathione + H+ + Phosphate in the cytosol. Glutathione synthetase (EC 6.3.2.3), encoded by gshB.
- FAD + H+ + NADH -> FADH2 + NAD+ in the cytosol. FAD reductase (EC 1.5.1.37, 1.5.1.36, 1.5.1.45), encoded by fre.
- ATP + GTP -> AMP + Guanosine 3'-diphosphate 5'-triphosphate + H+ in the cytosol. GTP diphosphokinase (EC 2.7.6.5), encoded by relA.
- Guanosine 3'-diphosphate 5'-triphosphate + H2O -> H+ + Phosphate + Guanosine 3',5'-bis(diphosphate) in the cytosol. Guanosine-5'-triphosphate,3'-diphosphate diphosphatase (EC 3.6.1.40, 3.6.1.11), encoded by gpp.
- H2O + Guanosine 3',5'-bis(diphosphate) -> GDP + Diphosphate in the cytosol. Guanosine-3',5'-bis(diphosphate) 3'-diphosphatase (EC 3.1.7.2), encoded by spoT.
- Guanosine 3'-diphosphate 5'-triphosphate + H2O -> GTP + Diphosphate in the cytosol. Guanosine 3'-diphosphate 5'-triphosphate 3'-diphosphatase (EC 3.1.7.2), encoded by spoT.
- H2O + NAD+ -> ADPribose + H+ + Nicotinamide in the cytosol. NAD nucleosidase (EC 3.5.1.-, 3.2.2.5, 3.2.2.6), no gene assigned.
- 4-Methyl-5-(2-hydroxyethyl)-thiazole + ATP -> 4-Methyl-5-(2-phosphoethyl)-thiazole + ADP + H+ in the cytosol. Hydroxyethylthiazole kinase (EC 2.7.1.50), encoded by thiM.
- Apoprotein + CoA -> Acyl carrier protein + H+ + Adenosine 3',5'-bisphosphate in the cytosol. Acyl-carrier protein synthase (EC 2.7.8.7), encoded by acpS or acpT.
- L-Aspartate + H+ -> Beta-Alanine + CO2 in the cytosol. Aspartate 1-decarboxylase (EC 4.1.1.15, 4.1.1.11), encoded by panD.
- Beta-Alanine + ATP + (R)-Pantoate -> AMP + H+ + (R)-Pantothenate + Diphosphate in the cytosol. Pantothenate synthase (EC 6.3.2.1), encoded by panC.
- ATP + (R)-Pantothenate -> D-4'-Phosphopantothenate + ADP + H+ in the cytosol. Pantothenate kinase (EC 2.7.1.33), encoded by coaA.
- D-4'-Phosphopantothenate + CTP + L-Cysteine -> N-((R)-4-Phosphopantothenoyl)-L-cysteine + CMP + H+ + Diphosphate in the cytosol. Phosphopantothenate-cysteine ligase (EC 6.3.2.5), encoded by dfp.
- N-((R)-4-Phosphopantothenoyl)-L-cysteine + H+ -> CO2 + Pantetheine 4'-phosphate in the cytosol. Phosphopantothenoylcysteine decarboxylase (EC 4.1.1.36), encoded by dfp.
- ATP + H+ + Pantetheine 4'-phosphate -> Dephospho-CoA + Diphosphate in the cytosol. Pantetheine-phosphate adenylyltransferase (EC 2.7.7.3), encoded by coaD.
- ATP + Dephospho-CoA -> ADP + CoA + H+ in the cytosol. Dephospho-CoA kinase (EC 2.7.1.24), encoded by coaE.
- ATP + Dephospho-CoA -> 2'-(5''-triphosphoribosyl)-3'-dephospho-CoA + Adenine in the cytosol. Triphosphoribosyl-dephospho-CoA synthase (EC 2.4.2.52), encoded by citG.
- ATP + Deamino-NAD+ + Ammonium -> AMP + H+ + NAD+ + Diphosphate in the cytosol. NAD synthase (nh3) (EC 6.3.5.1, 6.3.1.5), encoded by nadE.
- ATP + 1-deoxy-D-xylulose -> ADP + 1-deoxy-D-xylulose 5-phosphate + H+ in the cytosol. 1-Deoxy-D-xylulose kinase (EC 2.7.1), encoded by xylB.
- 3-Methyl-2-oxobutanoate + H2O + 5,10-Methylenetetrahydrofolate -> 2-Dehydropantoate + 5,6,7,8-Tetrahydrofolate in the cytosol. 3-methyl-2-oxobutanoate hydroxymethyltransferase (EC 2.1.2.11), encoded by panB.
- 2-Dehydropantoate + H+ + NADPH -> NADP+ + (R)-Pantoate in the cytosol. 2-dehydropantoate 2-reductase (EC 1.1.1.169), encoded by panE or ilvC.
- ATP + Thiamin -> ADP + H+ + Thiamin monophosphate in the cytosol. Thiamine kinase (EC 2.7.1.89), encoded by thiK.
- Chorismate -> 4-Hydroxybenzoate + Pyruvate in the cytosol. Chorismate pyruvate lyase (EC 4.1.3.40), encoded by ubiC or pabC.
- D-biotin d-sulfoxide + H+ + NADPH -> Biotin + H2O + NADP+ in the cytosol. Biotin sulfoxide reductase (EC 1.-.-.-), encoded by bisC.
- D-biotin d-sulfoxide + H+ + NADH -> Biotin + H2O + NAD+ in the cytosol. Biotin sulfoxide reductase, encoded by bisC.
- GTP + H2O -> 2-Amino-4-hydroxy-6-(erythro-1,2,3-trihydroxypropyl)dihydropteridine triphosphate + Formate + H+ in the cytosol. GTP cyclohydrolase I (EC 3.5.4.16), encoded by folE.
- 2-Amino-4-hydroxy-6-(erythro-1,2,3-trihydroxypropyl)dihydropteridine triphosphate + H2O -> Dihydroneopterin monophosphate + H+ + Diphosphate in the cytosol. Dihydroneopterin triphosphate pyrophosphatase (EC 3.6.1.67), encoded by nudB or mutT.
- Dihydroneopterin monophosphate + H2O -> Dihydroneopterin + Phosphate in the cytosol. Dihydroneopterin monophosphate dephosphorylase (EC 3.6.1.-), no gene assigned.
- Dihydroneopterin <-> Dihydromonapterin in the cytosol. Dihydroneopterin epimerase, encoded by folB.
- Dihydromonapterin + H+ + NADPH -> NADP+ + Tetrahydromonapterin in the cytosol. Dihydromonapterin reductase, encoded by folM.
- Dihydroneopterin <-> 6-hydroxymethyl dihydropterin + Glycolaldehyde in the cytosol. Dihydroneopterin aldolase reversible (EC 4.1.2.25), encoded by folB.
- 6-hydroxymethyl dihydropterin + ATP -> 6-hydroxymethyl-dihydropterin pyrophosphate + AMP + H+ in the cytosol. 6-hydroxymethyl-dihydropterin pyrophosphokinase (EC 2.7.6.3), encoded by folK.
- 2-Amino-4-hydroxy-6-(erythro-1,2,3-trihydroxypropyl)dihydropteridine triphosphate <-> Dihydromonapterin-triphosphate in the cytosol. Dihydroneopterin triphosphate 2'-epimerase (EC 5.1.99.), encoded by folX.
- 2-Amino-4-hydroxy-6-(erythro-1,2,3-trihydroxypropyl)dihydropteridine triphosphate + H2O -> Acetaldehyde + 6-carboxy-5,6,7,8-tetrahydropterin + H+ + Inorganic triphosphate in the cytosol. 6-carboxy-5,6,7,8-tetrahydropterin synthase (EC 4.1.2.50), encoded by queD.
- 6-carboxy-5,6,7,8-tetrahydropterin + H+ -> 7-deaza-7-carboxyguanine + Ammonium in the cytosol. 7-deaza-7-carboxyguanine synthase (EC 4.3.99.3), no gene assigned.
- ATP + 7-deaza-7-carboxyguanine + Ammonium -> ADP + H2O + H+ + Phosphate + 7-cyano-7-carbaguanine in the cytosol. 7-cyano-7-carbaguanine synthase (EC 6.3.4.20), encoded by queC.
- 3 H+ + 2 NADPH + 7-cyano-7-carbaguanine -> 2 NADP+ + 7-aminomethyl-7-deazaguanine in the cytosol. 7-cyano-7-deazaguanine reductase (EC 1.7.1.13), encoded by queF.
- L-Aspartate + Ubiquinone-8 -> H+ + Iminoaspartate + Ubiquinol-8 in the cytosol. L-aspartate oxidase, encoded by nadB.
- Dihydroxyacetone phosphate + Iminoaspartate -> 2 H2O + Phosphate + Quinolinate in the cytosol. Quinolinate synthase (EC 2.5.1.72), encoded by nadA.
- 2 H+ + 5-Phospho-alpha-D-ribose 1-diphosphate + Quinolinate -> CO2 + Nicotinate D-ribonucleotide + Diphosphate in the cytosol. Nicotinate-nucleotide diphosphorylase (carboxylating) (EC 2.4.2.19), encoded by nadC.
- L-Aspartate + Fumarate -> H+ + Iminoaspartate + Succinate in the cytosol. L-aspartate oxidase (EC 1.5.99), encoded by nadB.
- L-Aspartate + Menaquinone 8 -> H+ + Iminoaspartate + Menaquinol 8 in the cytosol. L-aspartate oxidase, encoded by nadB.
- L-Aspartate + O2 -> Hydrogen peroxide + H+ + Iminoaspartate in the cytosol. L-aspartate oxidase (EC 1.4.3.16), encoded by nadB.
- 2,3-dihydroxybenzoylserine + H2O -> 2,3-Dihydroxybenzoate + L-Serine in the cytosol. 2,3-dihydroxybenzoylserine hydrolase, no gene assigned.
- ATP + H+ + L-Serine <-> Diphosphate + L-seryl-AMP in the cytosol. (L-seryl)adenylate synthase, encoded by entF.
- ATP + GDP -> AMP + H+ + Guanosine 3',5'-bis(diphosphate) in the cytosol. GDP diphosphokinase (EC 2.7.6.5), encoded by relA or spoT.
- H2O + NADP+ -> NAD+ + Phosphate in the cytosol. NADP phosphatase (EC 3.1.3.2, 3.1.3.-, 3.1.3.1), no gene assigned.
- D-Erythrose 4-phosphate + H2O + NAD+ <-> 4-Phospho-D-erythronate + 2 H+ + NADH in the cytosol. Erythrose 4-phosphate dehydrogenase (EC 1.2.1.72), encoded by epd or gapA.
- 4-Phospho-D-erythronate + NAD+ <-> H+ + NADH + 2-Oxo-3-hydroxy-4-phosphobutanoate in the cytosol. Erythronate 4-phosphate (4per) dehydrogenase (EC 1.1.1.290), encoded by pdxB.
- 5-amino-1-(5-phospho-D-ribosyl)imidazole + H2O + NAD+ -> 4-Amino-2-methyl-5-phosphomethylpyrimidine + 2 Formate + 3 H+ + NADH in the cytosol. 4-amino-2-methyl-5-phosphomethylpyrimidine synthetase, encoded by thiC.
- FAD + H+ + NADPH -> FADH2 + NADP+ in the cytosol. FAD reductase (EC 1.5.1.45, 1.5.1.30), encoded by cysJ and cysI.
- Reduced glutathione + H2O -> Cys Gly + L-Glutamate in the periplasm. Glutathione hydralase (periplasmic) (EC 3.4.19.13), encoded by ggt.
- S-Adenosyl-L-methionine + Malonyl CoA -> S-Adenosyl-L-homocysteine + Malonyl-CoA methyl ester in the cytosol. Malonyl-CoA methyltransferase, encoded by bioC.
- H+ + Malonyl-[acyl-carrier protein] + Malonyl-CoA methyl ester -> CO2 + CoA + 3-Oxo-glutaryl-[acyl-carrier protein] methyl ester in the cytosol. 3-Oxo-glutaryl-[ACP] methyl ester synthase, encoded by fabH.
- H+ + NADPH + 3-Oxo-glutaryl-[acyl-carrier protein] methyl ester -> 3-Hydroxyglutaryl-[acyl-carrier protein] methyl ester + NADP+ in the cytosol. 3-Oxo-glutaryl-[ACP] methyl ester reductase, encoded by fabG.
- 3-Hydroxyglutaryl-[acyl-carrier protein] methyl ester -> Enoylglutaryl-[acyl-carrier protein] methyl ester + H2O in the cytosol. 3-Oxo-glutaryl-[ACP] methyl ester dehydratase (EC 4.2.1.59), encoded by fabZ.
- Enoylglutaryl-[acyl-carrier protein] methyl ester + H+ + NADPH -> Glutaryl-[acyl-carrier protein] methyl ester + NADP+ in the cytosol. Enoylglutaryl-[ACP] methyl ester reductase (EC 1.3.1.10), encoded by fabI.
- Glutaryl-[acyl-carrier protein] methyl ester + H+ + Malonyl-[acyl-carrier protein] -> Acyl carrier protein + CO2 + 3-Oxo-pimeloyl-[acyl-carrier protein] methyl ester in the cytosol. 3-Oxo-pimeloyl-[ACP] methyl ester synthase, encoded by fabB.
- H+ + NADPH + 3-Oxo-pimeloyl-[acyl-carrier protein] methyl ester -> 3-Hydroxypimeloyl-[acyl-carrier protein] methyl ester + NADP+ in the cytosol. 3-Oxo-pimeloyl-[ACP] methyl ester reductase, encoded by fabG.
- 3-Hydroxypimeloyl-[acyl-carrier protein] methyl ester -> Enoylpimeloyl-[acyl-carrier protein] methyl ester + H2O in the cytosol. 3-Oxo-pimeloyl-[ACP] methyl ester dehydratase (EC 4.2.1.59), encoded by fabZ.
- Enoylpimeloyl-[acyl-carrier protein] methyl ester + H+ + NADPH -> NADP+ + Pimeloyl-[acyl-carrier protein] methyl ester in the cytosol. Enoylpimeloyl-[ACP] methyl ester reductase (EC 1.3.1.10), encoded by fabI.
- H2O + Pimeloyl-[acyl-carrier protein] methyl ester -> Methanol + Pimeloyl-[acyl-carrier protein] in the cytosol. Pimeloyl-[ACP] methyl ester esterase (EC 3.1.1.85), encoded by bioH.
- GTP + H2O -> Cyclic pyranopterin monophosphate + Diphosphate in the cytosol. Cyclic pyranopterin monophosphate synthase (EC 4.1.99.18), encoded by moaC and moaA.
- H+ + Octanoyl-ACP (n-C8:0ACP) -> Acyl carrier protein + Octanoate (protein bound) in the cytosol. Lipoyl(octanoyl) transferase, encoded by lipB.
- ATP + Lipoate -> Lipoyl-AMP + Diphosphate in the cytosol. Lipoate-ATP adenylate transferase (EC 6.3.1.20, 2.7.7.63), encoded by lplA.
- Lipoyl-AMP -> AMP + Lipoate (protein bound) in the cytosol. Lipoyl-adenylate protein ligase, encoded by lplA.
- S-Adenosyl-L-methionine + NADPH + L-Tyrosine -> P-Cresol + 5'-Deoxyadenosine + Dehydroglycine + H+ + L-Methionine + NADP+ in the cytosol. Tyrosine lyase (EC 4.1.99.19), encoded by thiG.
- S-Adenosyl-L-methionine + Prephenate -> Carboxy-S-adenosyl-L-methionine + H2O + Phenylpyruvate in the cytosol. Carboxy-S-adenosyl-L-methionine synthase, encoded by cmoA.
- 4-Hydroxy-L-threonine + ATP -> ADP + H+ + O-Phospho-4-hydroxy-L-threonine in the cytosol. 4-Hydroxy-L-threonine kinase (EC 2.7.1), encoded by thrB.
- FMN + H2O -> Phosphate + Riboflavin in the periplasm. Acid phosphatase (FMN), encoded by phoA.
- ATP + H+ + Octanoate (n-C8:0) -> AMP + Octanoate (protein bound) + Diphosphate in the cytosol. Octanoate non-lipoylated apo domain ligase, encoded by lplA.